L_lactis_NZ9000 (DriesClose/Validation-PaRMMoSaHN): pyruvate decarboxylation to acetyl CoA
Organism: an organism or community that the file does not name
11 reactions and 9 genes.

reaction | equation | compartment | EC | gene rule | PMID
pyruvate:NAD+ 2-oxidoreductase (CoA-acetylating) | Pyruvate + NAD + CoA -> CO2 + NADH + Acetyl-CoA | cytosol | 1.8.1.4, 1.6.4.3 | (KDHFCO_00395 and KDHFCO_00400) or KDHFCO_00385 or KDHFCO_00390 or KDHFCO_12095 | -
acetyl-CoA:enzyme N6-(dihydrolipoyl)lysine S-acetyltransferase | Acetyl-CoA + Dihydrolipoamide <-> CoA + S-Acetyldihydrolipoamide | cytosol | 2.3.1.12 | KDHFCO_00390 | -
2-(alpha-Hydroxyethyl)thiamine diphosphate:lipoamide | 2-Hydroxyethyl-ThPP + Lipoamide <-> TPP + S-Acetyldihydrolipoamide | cytosol | 1.2.4.1 | KDHFCO_00395 and KDHFCO_00400 | -
pyruvate:thiamin diphosphate acetaldehydetransferase (decarboxylating) | H+ + Pyruvate + TPP -> CO2 + 2-Hydroxyethyl-ThPP | cytosol | 2.2.1.6, 4.1.3.18 | KDHFCO_00395 and (KDHFCO_00400 or KDHFCO_06685) and (KDHFCO_06690 or KDHFCO_06850 or KDHFCO_12040) | -
glycine synthase | NAD + Glycine + Tetrahydrofolate -> CO2 + NADH + NH3 + 5-10-Methylenetetrahydrofolate | cytosol | 1.8.1.4, 1.6.4.3 | KDHFCO_00385 or KDHFCO_12095 | -
Dihydrolipoamide:NAD+ oxidoreductase | NAD + Dihydrolipoamide <-> H+ + NADH + Lipoamide | cytosol | 1.8.1.4, 1.6.4.3 | KDHFCO_00385 or KDHFCO_12095 | -
pyruvate:[dihydrolipoyllysine-residue acetyltransferase]-lipoyllysine 2-oxidoreductase (decarboxylating, acceptor-acetylating) | H+ + Pyruvate + Lipoamide -> CO2 + S-Acetyldihydrolipoamide | cytosol | 1.2.4.1 | KDHFCO_00395 and KDHFCO_00400 | -
2-oxoadipate dehydrogenase complex | H+ + NAD + CoA + 2-Oxoadipate -> CO2 + NADH + Glutaryl-CoA | cytosol | 1.8.1.4, 1.6.4.3 | KDHFCO_00385 or KDHFCO_00390 or KDHFCO_12095 | -
dihydrolipoylprotein:NAD+ oxidoreductase | NAD + Dihydrolipolprotein <-> H+ + NADH + Lipoylprotein | cytosol | 1.8.1.4, 1.6.4.3 | KDHFCO_00385 or KDHFCO_12095 | -
2-Oxoglutarate dehydrogenase complex | NAD + 2-Oxoglutarate + CoA -> CO2 + NADH + Succinyl-CoA | cytosol | 1.8.1.4, 1.6.4.3 | KDHFCO_00385 or KDHFCO_00390 or KDHFCO_12095 | -
enzyme N6-(dihydrolipoyl)lysine:NAD+ oxidoreductase | NAD + Dihydrolipoamide-E <-> H+ + NADH + Enzyme N6-(lipoyl)lysine | cytosol | 1.8.1.4, 1.6.4.3 | KDHFCO_00385 or KDHFCO_12095 | -

Genes: KDHFCO_00395, KDHFCO_00400, KDHFCO_06685, KDHFCO_06690, KDHFCO_06850, KDHFCO_12040, KDHFCO_00385, KDHFCO_00390, KDHFCO_12095